Dyadobacter_sp_SG02 (AuReMe/HoloInteract): 8-oxo-(d)GTP detoxification II
Organism: Dyadobacter sp. SG02
4 reactions and 2 genes.

1. RXN-11409
   GTP + 2 hydroxyl radical => 8-oxo-GTP + H2O  (cytosol)

2. 8-oxo-7,8-dihydroguanosine triphosphate pyrophosphatase (RXN-20667)
   8-oxo-GTP + H2O => 8-oxo-GDP + phosphate + H+  (cytosol)
   Genes: (BMW93_RS15730) or (BMW93_RS27140)

3. RXN-11410
   dGTP + 2 hydroxyl radical => 8-oxo-dGTP + H2O  (cytosol)

4. 8-oxo-7,8-dihydroguanosine triphosphate pyrophosphatase (RXN-20666)
   8-oxo-dGTP + H2O => 8-oxo-dGDP + phosphate + H+  (cytosol)
   Genes: (BMW93_RS15730) or (BMW93_RS27140)